Phosphotransferase system (PTS) - Corallococcus macrosporus DSM 14697
KEGG pathway mmas02060
Organism: Corallococcus macrosporus DSM 14697 (Prokaryotes > Bacteria > Myxococcota > Corallococcus)
Projected from a reference pathway through KEGG orthologs, so not all of it need apply to this organism.
Class: Environmental Information Processing > Membrane transport

Interactions and regulation (reference wiring, genes placed by orthology):
* Key: -> activation, -| inhibition, => induced expression, =| repressed expression, --- binding, -+- dissociation, ..> indirect effect, -/- lost interaction, ... state change.
* MYMAC_006234 [ptsI] -> MYMAC_006235 [ptsH] (phosphorylation)
* MYMAC_006235 [ptsH] -> the complex of MYMAC_006237 [manY] + MYMAC_006239 [manXa] (phosphorylation)
* The complex of MYMAC_006237 [manY] + MYMAC_006239 [manXa] is linked to D-Mannose 6-phosphate (relation type not given)
* D-Mannose is linked to the complex of MYMAC_006237 [manY] + MYMAC_006239 [manXa] (relation type not given)
* Nitrogen is linked to MYMAC_001098 [ptsN] (relation type not given)

Genes:
* MYMAC_006234: phosphoenolpyruvate--protein phosphotransferase [K08483; EC 2.7.3.9]
* MYMAC_006235: phosphocarrier protein HPr [K02784]
* MYMAC_006239: PTS mannose transporter subunit IID [K02793; EC 2.7.1.191]
* MYMAC_006237: PTS mannose transporter subunit IID [K02795]
* MYMAC_001098: PTS fructose transporter subunit IIA [K02806; EC 2.7.1.-]
